# Metabolic pathways - Campylobacter jejuni subsp. jejuni 00-2425 (part 1 of 5)
KEGG pathway cjei01100
Organism: Campylobacter jejuni subsp. jejuni 00-2425 (Prokaryotes > Bacteria > Campylobacterota > Campylobacter)
Projected from a reference pathway through KEGG orthologs, so not all of it need apply to this organism.
Class: Pathway map

## Fatty acid biosynthesis, elongation (module M00083, complete in this genome)
1) Acetyl-[acyl-carrier protein] + Malonyl-[acyl-carrier protein] <=> Acetoacetyl-[acp]. Acetyl-[acyl-carrier protein] + Malonyl-[acyl-carrier protein] <=> Acetoacetyl-[acp] + CO2 + Acyl-carrier protein (R04355, EC 2.3.1.179). Catalysed by 3-oxoacyl-[acyl-carrier-protein] synthase II: N135_00490.
2) Acetoacetyl-[acp] <=> (3R)-3-Hydroxybutanoyl-[acyl-carrier protein]. (3R)-3-Hydroxybutanoyl-[acyl-carrier protein] + NADP+ <=> Acetoacetyl-[acp] + NADPH + H+ (R04533, EC 1.1.1.100). Catalysed by 3-oxoacyl-[acyl-carrier protein] reductase: N135_00483.
3) (3R)-3-Hydroxybutanoyl-[acyl-carrier protein] <=> But-2-enoyl-[acyl-carrier protein]. (3R)-3-Hydroxybutanoyl-[acyl-carrier protein] <=> But-2-enoyl-[acyl-carrier protein] + H2O (R04428, EC 4.2.1.59). Catalysed by 3-hydroxyacyl-[acyl-carrier-protein] dehydratase: N135_00264.
4) But-2-enoyl-[acyl-carrier protein] <=> Butyryl-[acp]. Butyryl-[acp] + NAD+ <=> But-2-enoyl-[acyl-carrier protein] + NADH + H+ (R04429, EC 1.3.1.9). Catalysed by enoyl-[acyl-carrier protein] reductase I: N135_01489. Alternatively: Butyryl-[acp] + NADP+ <=> But-2-enoyl-[acyl-carrier protein] + NADPH + H+ (R04430, EC 1.3.1.10). Catalysed by enoyl-[acyl-carrier protein] reductase I: N135_01489.
5) Butyryl-[acp] + Malonyl-[acyl-carrier protein] <=> 3-Oxohexanoyl-[acp]. Butyryl-[acp] + Malonyl-[acyl-carrier protein] <=> 3-Oxohexanoyl-[acp] + CO2 + Acyl-carrier protein (R04952, EC 2.3.1.179). Catalysed by 3-oxoacyl-[acyl-carrier-protein] synthase II: N135_00490.
6) 3-Oxohexanoyl-[acp] <=> (3R)-3-Hydroxyhexanoyl-[acyl-carrier protein]. (3R)-3-Hydroxyhexanoyl-[acyl-carrier protein] + NADP+ <=> 3-Oxohexanoyl-[acp] + NADPH + H+ (R04953, EC 1.1.1.100). Catalysed by 3-oxoacyl-[acyl-carrier protein] reductase: N135_00483.
7) (3R)-3-Hydroxyhexanoyl-[acyl-carrier protein] <=> trans-Hex-2-enoyl-[acp]. (3R)-3-Hydroxyhexanoyl-[acyl-carrier protein] <=> trans-Hex-2-enoyl-[acp] + H2O (R04954, EC 4.2.1.59). Catalysed by 3-hydroxyacyl-[acyl-carrier-protein] dehydratase: N135_00264.
8) trans-Hex-2-enoyl-[acp] <=> Hexanoyl-[acp]. Hexanoyl-[acp] + NAD+ <=> trans-Hex-2-enoyl-[acp] + NADH + H+ (R04955, EC 1.3.1.9). Catalysed by enoyl-[acyl-carrier protein] reductase I: N135_01489. Alternatively: Hexanoyl-[acp] + NADP+ <=> trans-Hex-2-enoyl-[acp] + NADPH + H+ (R04956, EC 1.3.1.10). Catalysed by enoyl-[acyl-carrier protein] reductase I: N135_01489.
9) Hexanoyl-[acp] + Malonyl-[acyl-carrier protein] <=> 3-Oxooctanoyl-[acp]. Hexanoyl-[acp] + Malonyl-[acyl-carrier protein] <=> 3-Oxooctanoyl-[acp] + CO2 + Acyl-carrier protein (R04957, EC 2.3.1.179). Catalysed by 3-oxoacyl-[acyl-carrier-protein] synthase II: N135_00490.
10) 3-Oxooctanoyl-[acp] <=> (3R)-3-Hydroxyoctanoyl-[acyl-carrier protein]. (3R)-3-Hydroxyoctanoyl-[acyl-carrier protein] + NADP+ <=> 3-Oxooctanoyl-[acp] + NADPH + H+ (R04536, EC 1.1.1.100). Catalysed by 3-oxoacyl-[acyl-carrier protein] reductase: N135_00483.
11) (3R)-3-Hydroxyoctanoyl-[acyl-carrier protein] <=> trans-Oct-2-enoyl-[acp]. (3R)-3-Hydroxyoctanoyl-[acyl-carrier protein] <=> trans-Oct-2-enoyl-[acp] + H2O (R04537, EC 4.2.1.59). Catalysed by 3-hydroxyacyl-[acyl-carrier-protein] dehydratase: N135_00264.
12) trans-Oct-2-enoyl-[acp] <=> Octanoyl-[acp]. Octanoyl-[acp] + NAD+ <=> trans-Oct-2-enoyl-[acp] + NADH + H+ (R04958, EC 1.3.1.9). Catalysed by enoyl-[acyl-carrier protein] reductase I: N135_01489. Alternatively: Octanoyl-[acp] + NADP+ <=> trans-Oct-2-enoyl-[acp] + NADPH + H+ (R04959, EC 1.3.1.10). Catalysed by enoyl-[acyl-carrier protein] reductase I: N135_01489.
13) Octanoyl-[acp] + Malonyl-[acyl-carrier protein] <=> 3-Oxodecanoyl-[acp]. Octanoyl-[acp] + Malonyl-[acyl-carrier protein] <=> 3-Oxodecanoyl-[acp] + CO2 + Acyl-carrier protein (R04960, EC 2.3.1.179). Catalysed by 3-oxoacyl-[acyl-carrier-protein] synthase II: N135_00490.
14) 3-Oxodecanoyl-[acp] <=> (3R)-3-Hydroxydecanoyl-[acyl-carrier protein]. (3R)-3-Hydroxydecanoyl-[acyl-carrier protein] + NADP+ <=> 3-Oxodecanoyl-[acp] + NADPH (R04534, EC 1.1.1.100). Catalysed by 3-oxoacyl-[acyl-carrier protein] reductase: N135_00483.
15) (3R)-3-Hydroxydecanoyl-[acyl-carrier protein] <=> trans-Dec-2-enoyl-[acp]. (3R)-3-Hydroxydecanoyl-[acyl-carrier protein] <=> trans-Dec-2-enoyl-[acp] + H2O (R04535, EC 4.2.1.59). Catalysed by 3-hydroxyacyl-[acyl-carrier-protein] dehydratase: N135_00264.
16) trans-Dec-2-enoyl-[acp] <=> Decanoyl-[acp]. Decanoyl-[acp] + NAD+ <=> trans-Dec-2-enoyl-[acp] + NADH + H+ (R04961, EC 1.3.1.9). Catalysed by enoyl-[acyl-carrier protein] reductase I: N135_01489. Alternatively: Decanoyl-[acp] + NADP+ <=> trans-Dec-2-enoyl-[acp] + NADPH + H+ (R04962, EC 1.3.1.10). Catalysed by enoyl-[acyl-carrier protein] reductase I: N135_01489.
17) Decanoyl-[acp] + Malonyl-[acyl-carrier protein] <=> 3-Oxododecanoyl-[acp]. Decanoyl-[acp] + Malonyl-[acyl-carrier protein] <=> 3-Oxododecanoyl-[acp] + CO2 + Acyl-carrier protein (R04963, EC 2.3.1.179). Catalysed by 3-oxoacyl-[acyl-carrier-protein] synthase II: N135_00490.
18) 3-Oxododecanoyl-[acp] <=> (3R)-3-Hydroxydodecanoyl-[acyl-carrier protein]. (3R)-3-Hydroxydodecanoyl-[acyl-carrier protein] + NADP+ <=> 3-Oxododecanoyl-[acp] + NADPH + H+ (R04964, EC 1.1.1.100). Catalysed by 3-oxoacyl-[acyl-carrier protein] reductase: N135_00483.
19) (3R)-3-Hydroxydodecanoyl-[acyl-carrier protein] <=> trans-Dodec-2-enoyl-[acp]. (3R)-3-Hydroxydodecanoyl-[acyl-carrier protein] <=> trans-Dodec-2-enoyl-[acp] + H2O (R04965, EC 4.2.1.59). Catalysed by 3-hydroxyacyl-[acyl-carrier-protein] dehydratase: N135_00264.
20) trans-Dodec-2-enoyl-[acp] <=> Dodecanoyl-[acyl-carrier protein]. Dodecanoyl-[acyl-carrier protein] + NAD+ <=> trans-Dodec-2-enoyl-[acp] + NADH + H+ (R04724, EC 1.3.1.9). Catalysed by enoyl-[acyl-carrier protein] reductase I: N135_01489. Alternatively: Dodecanoyl-[acyl-carrier protein] + NADP+ <=> trans-Dodec-2-enoyl-[acp] + NADPH + H+ (R04725, EC 1.3.1.10). Catalysed by enoyl-[acyl-carrier protein] reductase I: N135_01489.
21) Dodecanoyl-[acyl-carrier protein] + Malonyl-[acyl-carrier protein] <=> 3-Oxotetradecanoyl-[acp]. Dodecanoyl-[acyl-carrier protein] + Malonyl-[acyl-carrier protein] <=> 3-Oxotetradecanoyl-[acp] + CO2 + Acyl-carrier protein (R04726, EC 2.3.1.179). Catalysed by 3-oxoacyl-[acyl-carrier-protein] synthase II: N135_00490.
22) 3-Oxotetradecanoyl-[acp] <=> (3R)-3-Hydroxytetradecanoyl-[acyl-carrier protein]. (3R)-3-Hydroxytetradecanoyl-[acyl-carrier protein] + NADP+ <=> 3-Oxotetradecanoyl-[acp] + NADPH + H+ (R04566, EC 1.1.1.100). Catalysed by 3-oxoacyl-[acyl-carrier protein] reductase: N135_00483.
23) (3R)-3-Hydroxytetradecanoyl-[acyl-carrier protein] <=> trans-Tetradec-2-enoyl-[acp]. (3R)-3-Hydroxytetradecanoyl-[acyl-carrier protein] <=> trans-Tetradec-2-enoyl-[acp] + H2O (R04568, EC 4.2.1.59). Catalysed by 3-hydroxyacyl-[acyl-carrier-protein] dehydratase: N135_00264.
24) trans-Tetradec-2-enoyl-[acp] <=> Tetradecanoyl-[acp]. Tetradecanoyl-[acp] + NAD+ <=> trans-Tetradec-2-enoyl-[acp] + NADH + H+ (R04966, EC 1.3.1.9). Catalysed by enoyl-[acyl-carrier protein] reductase I: N135_01489. Alternatively: Tetradecanoyl-[acp] + NADP+ <=> trans-Tetradec-2-enoyl-[acp] + NADPH + H+ (R04967, EC 1.3.1.10). Catalysed by enoyl-[acyl-carrier protein] reductase I: N135_01489.
25) Tetradecanoyl-[acp] + Malonyl-[acyl-carrier protein] <=> 3-Oxohexadecanoyl-[acp]. Tetradecanoyl-[acp] + Malonyl-[acyl-carrier protein] <=> 3-Oxohexadecanoyl-[acp] + CO2 + Acyl-carrier protein (R04968, EC 2.3.1.179). Catalysed by 3-oxoacyl-[acyl-carrier-protein] synthase II: N135_00490.
26) 3-Oxohexadecanoyl-[acp] <=> (3R)-3-Hydroxypalmitoyl-[acyl-carrier protein]. (3R)-3-Hydroxypalmitoyl-[acyl-carrier protein] + NADP+ <=> 3-Oxohexadecanoyl-[acp] + NADPH + H+ (R04543, EC 1.1.1.100). Catalysed by 3-oxoacyl-[acyl-carrier protein] reductase: N135_00483.
27) (3R)-3-Hydroxypalmitoyl-[acyl-carrier protein] <=> trans-Hexadec-2-enoyl-[acp]. (3R)-3-Hydroxypalmitoyl-[acyl-carrier protein] <=> trans-Hexadec-2-enoyl-[acp] + H2O (R04544, EC 4.2.1.59). Catalysed by 3-hydroxyacyl-[acyl-carrier-protein] dehydratase: N135_00264.
28) trans-Hexadec-2-enoyl-[acp] <=> Hexadecanoyl-[acp]. Hexadecanoyl-[acp] + NAD+ <=> trans-Hexadec-2-enoyl-[acp] + NADH + H+ (R04969, EC 1.3.1.9). Catalysed by enoyl-[acyl-carrier protein] reductase I: N135_01489. Alternatively: Hexadecanoyl-[acp] + NADP+ <=> trans-Hexadec-2-enoyl-[acp] + NADPH + H+ (R04970, EC 1.3.1.10). Catalysed by enoyl-[acyl-carrier protein] reductase I: N135_01489.

## Valine/isoleucine biosynthesis, pyruvate => valine / 2-oxobutanoate => isoleucine (module M00019, complete in this genome)
1) Pyruvate <=> (S)-2-Acetolactate. (S)-2-Acetolactate + CO2 <=> 2 Pyruvate (R00226, EC 2.2.1.6). Catalysed by acetolactate synthase I/II/III large subunit: N135_00625; acetolactate synthase I/III small subunit: N135_00626.
2) (S)-2-Acetolactate <=> 3-Hydroxy-3-methyl-2-oxobutanoic acid (R05071, EC 1.1.1.86). Catalysed by ketol-acid reductoisomerase: N135_00684.
3) 3-Hydroxy-3-methyl-2-oxobutanoic acid => (R)-2,3-Dihydroxy-3-methylbutanoate. (R)-2,3-Dihydroxy-3-methylbutanoate + NADP+ <=> 3-Hydroxy-3-methyl-2-oxobutanoic acid + NADPH + H+ (R04440, EC 1.1.1.86). Catalysed by ketol-acid reductoisomerase: N135_00684.
  Alternative to steps 2-3: (S)-2-Acetolactate => (R)-2,3-Dihydroxy-3-methylbutanoate. (R)-2,3-Dihydroxy-3-methylbutanoate + NADP+ <=> (S)-2-Acetolactate + NADPH + H+ (R04439, EC 1.1.1.86). Catalysed by ketol-acid reductoisomerase: N135_00684.
4) (R)-2,3-Dihydroxy-3-methylbutanoate <=> 3-Methyl-2-oxobutanoic acid. (R)-2,3-Dihydroxy-3-methylbutanoate <=> 3-Methyl-2-oxobutanoic acid + H2O (R04441, EC 4.2.1.9). Catalysed by dihydroxy-acid dehydratase: N135_00013.
5) 3-Methyl-2-oxobutanoic acid <=> L-Valine. L-Valine + 2-Oxoglutarate <=> 3-Methyl-2-oxobutanoic acid + L-Glutamate (R01214, EC 2.6.1.42). Catalysed by branched-chain amino acid aminotransferase: N135_00260.
6) New starting compound: 2-Oxobutanoate <=> (S)-2-Aceto-2-hydroxybutanoate. Pyruvate + 2-Oxobutanoate <=> (S)-2-Aceto-2-hydroxybutanoate + CO2 (R08648, EC 2.2.1.6). Catalysed by acetolactate synthase I/II/III large subunit: N135_00625; acetolactate synthase I/III small subunit: N135_00626.
7) (S)-2-Aceto-2-hydroxybutanoate <=> (R)-3-Hydroxy-3-methyl-2-oxopentanoate (R05069, EC 1.1.1.86). Catalysed by ketol-acid reductoisomerase: N135_00684.
8) (R)-3-Hydroxy-3-methyl-2-oxopentanoate => (R)-2,3-Dihydroxy-3-methylpentanoate. (R)-2,3-Dihydroxy-3-methylpentanoate + NADP+ <=> (R)-3-Hydroxy-3-methyl-2-oxopentanoate + NADPH + H+ (R05068, EC 1.1.1.86). Catalysed by ketol-acid reductoisomerase: N135_00684.
9) (R)-2,3-Dihydroxy-3-methylpentanoate <=> (S)-3-Methyl-2-oxopentanoic acid. (R)-2,3-Dihydroxy-3-methylpentanoate <=> (S)-3-Methyl-2-oxopentanoic acid + H2O (R05070, EC 4.2.1.9). Catalysed by dihydroxy-acid dehydratase: N135_00013.
10) (S)-3-Methyl-2-oxopentanoic acid <=> L-Isoleucine. L-Isoleucine + 2-Oxoglutarate <=> (S)-3-Methyl-2-oxopentanoic acid + L-Glutamate (R02199, EC 2.6.1.42). Catalysed by branched-chain amino acid aminotransferase: N135_00260.

## Histidine biosynthesis, PRPP => histidine (module M00026, complete in this genome)
1) 5-Phospho-alpha-D-ribose 1-diphosphate <=> 1-(5-Phospho-D-ribosyl)-ATP. 1-(5-Phospho-D-ribosyl)-ATP + Diphosphate <=> ATP + 5-Phospho-alpha-D-ribose 1-diphosphate (R01071, EC 2.4.2.17). Catalysed by ATP phosphoribosyltransferase: hisG (N135_01679).
2) 1-(5-Phospho-D-ribosyl)-ATP <=> Phosphoribosyl-AMP. 1-(5-Phospho-D-ribosyl)-ATP + H2O <=> Phosphoribosyl-AMP + Diphosphate (R04035, EC 3.6.1.31). Catalysed by phosphoribosyl-AMP cyclohydrolase / phosphoribosyl-ATP pyrophosphohydrolase: N135_01686.
3) Phosphoribosyl-AMP <=> 5-(5-Phospho-D-ribosylaminoformimino)-1-(5-phosphoribosyl)-imidazole-4-carboxamide. Phosphoribosyl-AMP + H2O <=> 5-(5-Phospho-D-ribosylaminoformimino)-1-(5-phosphoribosyl)-imidazole-4-carboxamide (R04037, EC 3.5.4.19). Catalysed by phosphoribosyl-AMP cyclohydrolase / phosphoribosyl-ATP pyrophosphohydrolase: N135_01686.
4) 5-(5-Phospho-D-ribosylaminoformimino)-1-(5-phosphoribosyl)-imidazole-4-carboxamide <=> N-(5'-Phospho-D-1'-ribulosylformimino)-5-amino-1-(5''-phospho-D-ribosyl)-4-imidazolecarboxamide (R04640, EC 5.3.1.16). Catalysed by phosphoribosylformimino-5-aminoimidazole carboxamide ribotide isomerase: N135_01683.
5) N-(5'-Phospho-D-1'-ribulosylformimino)-5-amino-1-(5''-phospho-D-ribosyl)-4-imidazolecarboxamide <=> D-erythro-1-(Imidazol-4-yl)glycerol 3-phosphate. N-(5'-Phospho-D-1'-ribulosylformimino)-5-amino-1-(5''-phospho-D-ribosyl)-4-imidazolecarboxamide + L-Glutamine <=> D-erythro-1-(Imidazol-4-yl)glycerol 3-phosphate + 1-(5'-Phosphoribosyl)-5-amino-4-imidazolecarboxamide + L-Glutamate (R04558, EC 4.3.2.10). Catalysed by imidazole glycerol-phosphate synthase subunit HisF: N135_01403, N135_01685; imidazole glycerol-phosphate synthase subunit HisH: hisH (N135_01404), N135_01682.
6) D-erythro-1-(Imidazol-4-yl)glycerol 3-phosphate <=> 3-(Imidazol-4-yl)-2-oxopropyl phosphate. D-erythro-1-(Imidazol-4-yl)glycerol 3-phosphate <=> 3-(Imidazol-4-yl)-2-oxopropyl phosphate + H2O (R03457, EC 4.2.1.19). Catalysed by imidazoleglycerol-phosphate dehydratase / histidinol-phosphatase: N135_01681.
7) 3-(Imidazol-4-yl)-2-oxopropyl phosphate <=> L-Histidinol phosphate. L-Histidinol phosphate + 2-Oxoglutarate <=> 3-(Imidazol-4-yl)-2-oxopropyl phosphate + L-Glutamate (R03243, EC 2.6.1.9). Catalysed by histidinol-phosphate aminotransferase: N135_00363, N135_01529.
8) L-Histidinol phosphate <=> L-Histidinol. L-Histidinol phosphate + H2O <=> L-Histidinol + Orthophosphate (R03013, EC 3.1.3.15). Catalysed by imidazoleglycerol-phosphate dehydratase / histidinol-phosphatase: N135_01681.
9) L-Histidinol <=> L-Histidinal. L-Histidinol + NAD+ <=> L-Histidinal + NADH + H+ (R03012, EC 1.1.1.23). Catalysed by histidinol dehydrogenase: hisD (N135_01680).
10) L-Histidinal <=> L-Histidine. L-Histidinal + H2O + NAD+ <=> L-Histidine + NADH + H+ (R01163, EC 1.1.1.23). Catalysed by histidinol dehydrogenase: hisD.

## Lysine biosynthesis, succinyl-DAP pathway, aspartate => lysine (module M00016, complete in this genome)
1) L-Aspartate <=> 4-Phospho-L-aspartate. ATP + L-Aspartate <=> ADP + 4-Phospho-L-aspartate (R00480, EC 2.7.2.4). Catalysed by aspartate kinase: N135_00633.
2) 4-Phospho-L-aspartate <=> L-Aspartate 4-semialdehyde. L-Aspartate 4-semialdehyde + Orthophosphate + NADP+ <=> 4-Phospho-L-aspartate + NADPH + H+ (R02291, EC 1.2.1.11). Catalysed by aspartate-semialdehyde dehydrogenase: N135_01059.
3) L-Aspartate 4-semialdehyde <=> (2S,4S)-4-Hydroxy-2,3,4,5-tetrahydrodipicolinate. L-Aspartate 4-semialdehyde + Pyruvate <=> (2S,4S)-4-Hydroxy-2,3,4,5-tetrahydrodipicolinate + H2O (R10147, EC 4.3.3.7). Catalysed by 4-hydroxy-tetrahydrodipicolinate synthase: N135_00851.
4) (2S,4S)-4-Hydroxy-2,3,4,5-tetrahydrodipicolinate <=> 2,3,4,5-Tetrahydrodipicolinate. 2,3,4,5-Tetrahydrodipicolinate + NAD+ + H2O <=> (2S,4S)-4-Hydroxy-2,3,4,5-tetrahydrodipicolinate + NADH + H+ (R04198, EC 1.17.1.8). Catalysed by 4-hydroxy-tetrahydrodipicolinate reductase: N135_00201. Alternatively: 2,3,4,5-Tetrahydrodipicolinate + NADP+ + H2O <=> (2S,4S)-4-Hydroxy-2,3,4,5-tetrahydrodipicolinate + NADPH + H+ (R04199, EC 1.17.1.8). Catalysed by 4-hydroxy-tetrahydrodipicolinate reductase: N135_00201.
5) 2,3,4,5-Tetrahydrodipicolinate <=> N-Succinyl-2-L-amino-6-oxoheptanedioate. Succinyl-CoA + 2,3,4,5-Tetrahydrodipicolinate + H2O <=> CoA + N-Succinyl-2-L-amino-6-oxoheptanedioate (R04365, EC 2.3.1.117). Catalysed by 2,3,4,5-tetrahydropyridine-2,6-dicarboxylate N-succinyltransferase: N135_01687.
6) N-Succinyl-2-L-amino-6-oxoheptanedioate <=> N-Succinyl-LL-2,6-diaminoheptanedioate. N-Succinyl-LL-2,6-diaminoheptanedioate + 2-Oxoglutarate <=> N-Succinyl-2-L-amino-6-oxoheptanedioate + L-Glutamate (R04475, EC 2.6.1.17). Catalysed by acetylornithine/N-succinyldiaminopimelate aminotransferase: N135_00178.
7) N-Succinyl-LL-2,6-diaminoheptanedioate <=> LL-2,6-Diaminoheptanedioate. N-Succinyl-LL-2,6-diaminoheptanedioate + H2O <=> Succinate + LL-2,6-Diaminoheptanedioate (R02734, EC 3.5.1.18). Catalysed by succinyl-diaminopimelate desuccinylase: N135_01084.
8) LL-2,6-Diaminoheptanedioate <=> meso-2,6-Diaminoheptanedioate (R02735, EC 5.1.1.7). Catalysed by diaminopimelate epimerase: N135_01618.
9) meso-2,6-Diaminoheptanedioate <=> L-Lysine. meso-2,6-Diaminoheptanedioate <=> L-Lysine + CO2 (R00451, EC 4.1.1.20). Catalysed by diaminopimelate decarboxylase: N135_00360.

## Heme biosynthesis, plants and bacteria, glutamate => heme (module M00121, complete in this genome)
1) L-Glutamate <=> L-Glutamyl-tRNA(Glu). tRNA(Glu) + L-Glutamate + ATP <=> L-Glutamyl-tRNA(Glu) + Diphosphate + AMP (R05578, EC 6.1.1.17). Catalysed by glutamyl-tRNA synthetase: N135_00888, N135_01376.
2) L-Glutamyl-tRNA(Glu) <=> (S)-4-Amino-5-oxopentanoate. L-Glutamyl-tRNA(Glu) + NADPH + H+ <=> (S)-4-Amino-5-oxopentanoate + tRNA(Glu) + NADP+ (R04109, EC 1.2.1.70). Catalysed by glutamyl-tRNA reductase: N135_00591.
3) (S)-4-Amino-5-oxopentanoate <=> 5-Aminolevulinate. 5-Aminolevulinate <=> (S)-4-Amino-5-oxopentanoate (R02272, EC 5.4.3.8). Catalysed by glutamate-1-semialdehyde 2,1-aminomutase: N135_00896.
4) 5-Aminolevulinate <=> Porphobilinogen. 2 5-Aminolevulinate <=> Porphobilinogen + 2 H2O (R00036, EC 4.2.1.24). Catalysed by porphobilinogen synthase: N135_01030.
5) Porphobilinogen <=> Hydroxymethylbilane. 4 Porphobilinogen + H2O <=> Hydroxymethylbilane + 4 Ammonia (R00084, EC 2.5.1.61). Catalysed by hydroxymethylbilane synthase: hemC (N135_00594).
6) Hydroxymethylbilane <=> Uroporphyrinogen III. Hydroxymethylbilane <=> Uroporphyrinogen III + H2O (R03165, EC 4.2.1.75). Catalysed by uroporphyrinogen-III synthase: N135_01117.
7) Uroporphyrinogen III <=> Coproporphyrinogen III. Uroporphyrinogen III <=> Coproporphyrinogen III + 4 CO2 (R03197, EC 4.1.1.37). Catalysed by uroporphyrinogen decarboxylase: N135_01276.
8) Coproporphyrinogen III <=> Protoporphyrinogen IX. Coproporphyrinogen III + 2 S-Adenosyl-L-methionine <=> Protoporphyrinogen IX + 2 CO2 + 2 L-Methionine + 2 5'-Deoxyadenosine (R06895, EC 1.3.98.3). Catalysed by oxygen-independent coproporphyrinogen III oxidase: N135_01027.
9) Protoporphyrinogen IX <=> Protoporphyrin. Protoporphyrinogen IX + 3 Acceptor <=> Protoporphyrin + 3 Reduced acceptor (R12605, EC 1.3.99.-). Catalysed by protoporphyrinogen IX oxidase: N135_00406.
10) Protoporphyrin <=> Heme. Protoporphyrin + Fe2+ <=> Heme + 2 H+ (R00310, EC 4.98.1.1). Catalysed by protoporphyrin/coproporphyrin ferrochelatase: N135_00553.

## Pimeloyl-ACP biosynthesis, BioC-BioH pathway, malonyl-ACP => pimeloyl-ACP (module M00572, complete in this genome)
1) Malonyl-[acyl-carrier protein] <=> Malonyl-[acp] methyl ester. S-Adenosyl-L-methionine + Malonyl-[acyl-carrier protein] <=> S-Adenosyl-L-homocysteine + Malonyl-[acp] methyl ester (R09543, EC 2.1.1.197). Catalysed by malonyl-CoA O-methyltransferase: N135_00350.
2) Malonyl-[acp] methyl ester <=> 3-Ketoglutaryl-[acp] methyl ester. Malonyl-[acp] methyl ester + Malonyl-[acyl-carrier protein] <=> 3-Ketoglutaryl-[acp] methyl ester + CO2 + Acyl-carrier protein (R10115, EC 2.3.1.179). Catalysed by 3-oxoacyl-[acyl-carrier-protein] synthase II: N135_00490.
3) 3-Ketoglutaryl-[acp] methyl ester <=> 3-Hydroxyglutaryl-[acp] methyl ester. 3-Ketoglutaryl-[acp] methyl ester + NADPH + H+ <=> 3-Hydroxyglutaryl-[acp] methyl ester + NADP+ (R10116, EC 1.1.1.100). Catalysed by 3-oxoacyl-[acyl-carrier protein] reductase: N135_00483.
4) 3-Hydroxyglutaryl-[acp] methyl ester <=> Enoylglutaryl-[acp] methyl ester. 3-Hydroxyglutaryl-[acp] methyl ester <=> Enoylglutaryl-[acp] methyl ester + H2O (R10117, EC 4.2.1.59). Catalysed by 3-hydroxyacyl-[acyl-carrier-protein] dehydratase: N135_00264.
5) Enoylglutaryl-[acp] methyl ester <=> Glutaryl-[acp] methyl ester. Enoylglutaryl-[acp] methyl ester + NADPH + H+ <=> Glutaryl-[acp] methyl ester + NADP+ (R10118, EC 1.3.1.10). Catalysed by enoyl-[acyl-carrier protein] reductase I: N135_01489.
6) Glutaryl-[acp] methyl ester <=> 3-Ketopimeloyl-[acp] methyl ester. Glutaryl-[acp] methyl ester + Malonyl-[acyl-carrier protein] <=> 3-Ketopimeloyl-[acp] methyl ester + CO2 + Acyl-carrier protein (R10119, EC 2.3.1.179). Catalysed by 3-oxoacyl-[acyl-carrier-protein] synthase II: N135_00490.
7) 3-Ketopimeloyl-[acp] methyl ester <=> 3-Hydroxypimeloyl-[acp] methyl ester. 3-Ketopimeloyl-[acp] methyl ester + NADPH + H+ <=> 3-Hydroxypimeloyl-[acp] methyl ester + NADP+ (R10120, EC 1.1.1.100). Catalysed by 3-oxoacyl-[acyl-carrier protein] reductase: N135_00483.
8) 3-Hydroxypimeloyl-[acp] methyl ester <=> Enoylpimeloyl-[acp] methyl ester. 3-Hydroxypimeloyl-[acp] methyl ester <=> Enoylpimeloyl-[acp] methyl ester + H2O (R10121, EC 4.2.1.59). Catalysed by 3-hydroxyacyl-[acyl-carrier-protein] dehydratase: N135_00264.
9) Enoylpimeloyl-[acp] methyl ester <=> Pimeloyl-[acyl-carrier protein] methyl ester. Enoylpimeloyl-[acp] methyl ester + NADPH + H+ <=> Pimeloyl-[acyl-carrier protein] methyl ester + NADP+ (R10122, EC 1.3.1.10). Catalysed by enoyl-[acyl-carrier protein] reductase I: N135_01489.
10) Pimeloyl-[acyl-carrier protein] methyl ester <=> Pimeloyl-[acyl-carrier protein]. Pimeloyl-[acyl-carrier protein] methyl ester + H2O <=> Pimeloyl-[acyl-carrier protein] + Methanol (R09725, EC 3.1.1.85). Catalysed by pimeloyl-[acyl-carrier protein] methyl ester esterase: N135_00351.

## Deoxyribonucleotide biosynthesis, ADP/GDP/CDP/UDP => dATP/dGTP/dCTP/dUTP (module M00053, complete in this genome)
1) ADP <=> dADP. dADP + Thioredoxin disulfide + H2O <=> Thioredoxin + ADP (R02017, EC 1.17.4.1). Catalysed by ribonucleoside-diphosphate reductase alpha chain: N135_00024; ribonucleoside-diphosphate reductase beta chain: N135_00174.
2) dADP <=> dATP. ATP + dADP <=> ADP + dATP (R01137, EC 2.7.4.6). Catalysed by nucleoside-diphosphate kinase: N135_00378.
3) New starting compound: GDP <=> dGDP. dGDP + Thioredoxin disulfide + H2O <=> GDP + Thioredoxin (R02019, EC 1.17.4.1). Catalysed by ribonucleoside-diphosphate reductase alpha chain: N135_00024; ribonucleoside-diphosphate reductase beta chain: N135_00174.
4) dGDP <=> dGTP. ATP + dGDP <=> ADP + dGTP (R01857, EC 2.7.4.6). Catalysed by nucleoside-diphosphate kinase: N135_00378.
5) New starting compound: CDP <=> dCDP. dCDP + Thioredoxin disulfide + H2O <=> Thioredoxin + CDP (R02024, EC 1.17.4.1). Catalysed by ribonucleoside-diphosphate reductase alpha chain: N135_00024; ribonucleoside-diphosphate reductase beta chain: N135_00174.
6) dCDP <=> dCTP. ATP + dCDP <=> ADP + dCTP (R02326, EC 2.7.4.6). Catalysed by nucleoside-diphosphate kinase: N135_00378.
7) New starting compound: UDP <=> dUDP. dUDP + Thioredoxin disulfide + H2O <=> Thioredoxin + UDP (R02018, EC 1.17.4.1). Catalysed by ribonucleoside-diphosphate reductase alpha chain: N135_00024; ribonucleoside-diphosphate reductase beta chain: N135_00174.
8) dUDP <=> dUTP. ATP + dUDP <=> ADP + dUTP (R02331, EC 2.7.4.6). Catalysed by nucleoside-diphosphate kinase: N135_00378.

## Gluconeogenesis, oxaloacetate => fructose-6P (module M00003, complete in this genome)
1) Oxaloacetate <=> Phosphoenolpyruvate. ATP + Oxaloacetate <=> ADP + Phosphoenolpyruvate + CO2 (R00341, EC 4.1.1.49). Catalysed by phosphoenolpyruvate carboxykinase (ATP): N135_00969.
2) Phosphoenolpyruvate <=> 2-Phospho-D-glycerate. 2-Phospho-D-glycerate <=> Phosphoenolpyruvate + H2O (R00658, EC 4.2.1.11). Catalysed by enolase 1/2/3: eno (N135_01761).
3) 2-Phospho-D-glycerate <=> 3-Phospho-D-glycerate (R01518, EC 5.4.2.12). Catalysed by 2,3-bisphosphoglycerate-independent phosphoglycerate mutase: N135_00482.
4) 3-Phospho-D-glycerate <=> 3-Phospho-D-glyceroyl phosphate. ATP + 3-Phospho-D-glycerate <=> ADP + 3-Phospho-D-glyceroyl phosphate (R01512, EC 2.7.2.3). Catalysed by phosphoglycerate kinase: pgk (N135_01491).
5) 3-Phospho-D-glyceroyl phosphate <=> D-Glyceraldehyde 3-phosphate. D-Glyceraldehyde 3-phosphate + Orthophosphate + NAD+ <=> 3-Phospho-D-glyceroyl phosphate + NADH + H+ (R01061, EC 1.2.1.12). Catalysed by glyceraldehyde 3-phosphate dehydrogenase (phosphorylating): N135_01492.
6) D-Glyceraldehyde 3-phosphate <=> Glycerone phosphate (R01015, EC 5.3.1.1). Catalysed by triosephosphate isomerase (TIM): N135_01490.
7) Glycerone phosphate + D-Glyceraldehyde 3-phosphate <=> D-Fructose 1,6-bisphosphate. D-Fructose 1,6-bisphosphate <=> Glycerone phosphate + D-Glyceraldehyde 3-phosphate (R01068, EC 4.1.2.13). Catalysed by fructose-bisphosphate aldolase, class II: N135_00648.
8) D-Fructose 1,6-bisphosphate <=> D-Fructose 6-phosphate. D-Fructose 1,6-bisphosphate + H2O <=> D-Fructose 6-phosphate + Orthophosphate (R00762, EC 3.1.3.11). Catalysed by fructose-1,6-bisphosphatase I: N135_00883.

## PreQ1 biosynthesis, GTP => 7-Aminomethyl-7-deazaguanine (module M00988, complete in this genome)
1) GTP <=> Formamidopyrimidine nucleoside triphosphate. GTP + H2O <=> Formamidopyrimidine nucleoside triphosphate (R00428, EC 3.5.4.16). Catalysed by GTP cyclohydrolase IA: N135_00204; GTP cyclohydrolase I: N135_00753.
2) Formamidopyrimidine nucleoside triphosphate <=> 2,5-Diaminopyrimidine nucleoside triphosphate. Formamidopyrimidine nucleoside triphosphate + H2O <=> 2,5-Diaminopyrimidine nucleoside triphosphate + Formate (R05046, EC 3.5.4.16). Catalysed by GTP cyclohydrolase IA: N135_00204; GTP cyclohydrolase I: N135_00753.
3) 2,5-Diaminopyrimidine nucleoside triphosphate <=> 2,5-Diamino-6-(5'-triphosphoryl-3',4'-trihydroxy-2'-oxopentyl)-amino-4-oxopyrimidine (R05048, EC 3.5.4.16). Catalysed by GTP cyclohydrolase IA: N135_00204; GTP cyclohydrolase I: N135_00753.
4) 2,5-Diamino-6-(5'-triphosphoryl-3',4'-trihydroxy-2'-oxopentyl)-amino-4-oxopyrimidine <=> 7,8-Dihydroneopterin 3'-triphosphate. 7,8-Dihydroneopterin 3'-triphosphate + H2O <=> 2,5-Diamino-6-(5'-triphosphoryl-3',4'-trihydroxy-2'-oxopentyl)-amino-4-oxopyrimidine (R04639, EC 3.5.4.16). Catalysed by GTP cyclohydrolase IA: N135_00204; GTP cyclohydrolase I: N135_00753.
5) 7,8-Dihydroneopterin 3'-triphosphate <=> 6-Carboxy-5,6,7,8-tetrahydropterin. 7,8-Dihydroneopterin 3'-triphosphate + H2O <=> 6-Carboxy-5,6,7,8-tetrahydropterin + Acetaldehyde + Triphosphate (R09959, EC 4.1.2.50). Catalysed by 6-pyruvoyltetrahydropterin/6-carboxytetrahydropterin synthase: N135_00238.
6) 6-Carboxy-5,6,7,8-tetrahydropterin <=> 7-Carboxy-7-carbaguanine. 6-Carboxy-5,6,7,8-tetrahydropterin <=> 7-Carboxy-7-carbaguanine + Ammonia (R10002, EC 4.3.99.3). Catalysed by 7-carboxy-7-deazaguanine synthase: N135_00237.
7) 7-Carboxy-7-carbaguanine <=> 7-Cyano-7-carbaguanine. 2 ATP + Ammonia + 7-Carboxy-7-carbaguanine <=> 2 AMP + 2 Diphosphate + 7-Cyano-7-carbaguanine (R09978, EC 6.3.4.20). Catalysed by 7-cyano-7-deazaguanine synthase: N135_00016.
8) 7-Cyano-7-carbaguanine <=> 7-Aminomethyl-7-carbaguanine. 7-Aminomethyl-7-carbaguanine + 2 NADP+ <=> 7-Cyano-7-carbaguanine + 2 NADPH + 2 H+ (R07605, EC 1.7.1.13). Catalysed by 7-cyano-7-deazaguanine reductase: N135_01816.

## Shikimate pathway, phosphoenolpyruvate + erythrose-4P => chorismate (module M00022, complete in this genome)
1) Phosphoenolpyruvate + D-Erythrose 4-phosphate <=> 2-Dehydro-3-deoxy-D-arabino-heptonate 7-phosphate. Phosphoenolpyruvate + D-Erythrose 4-phosphate + H2O <=> 2-Dehydro-3-deoxy-D-arabino-heptonate 7-phosphate + Orthophosphate (R01826, EC 2.5.1.54). Catalysed by 3-deoxy-7-phosphoheptulonate synthase: N135_00764.
2) 2-Dehydro-3-deoxy-D-arabino-heptonate 7-phosphate <=> 3-Dehydroquinate. 2-Dehydro-3-deoxy-D-arabino-heptonate 7-phosphate <=> 3-Dehydroquinate + Orthophosphate (R03083, EC 4.2.3.4). Catalysed by 3-dehydroquinate synthase: N135_01043.
3) 3-Dehydroquinate <=> 3-Dehydroshikimate. 3-Dehydroquinate <=> 3-Dehydroshikimate + H2O (R03084, EC 4.2.1.10). Catalysed by 3-dehydroquinate dehydratase II: N135_00069.
4) 3-Dehydroshikimate <=> Shikimate. Shikimate + NADP+ <=> 3-Dehydroshikimate + NADPH + H+ (R02413, EC 1.1.1.25). Catalysed by shikimate dehydrogenase: N135_00449.
5) Shikimate <=> Shikimate 3-phosphate. ATP + Shikimate <=> ADP + Shikimate 3-phosphate (R02412, EC 2.7.1.71). Catalysed by shikimate kinase: N135_00431.
6) Shikimate 3-phosphate <=> 5-O-(1-Carboxyvinyl)-3-phosphoshikimate. Phosphoenolpyruvate + Shikimate 3-phosphate <=> Orthophosphate + 5-O-(1-Carboxyvinyl)-3-phosphoshikimate (R03460, EC 2.5.1.19). Catalysed by 3-phosphoshikimate 1-carboxyvinyltransferase: N135_00933.
7) 5-O-(1-Carboxyvinyl)-3-phosphoshikimate <=> Chorismate. 5-O-(1-Carboxyvinyl)-3-phosphoshikimate <=> Chorismate + Orthophosphate (R01714, EC 4.2.3.5). Catalysed by chorismate synthase: N135_01720.

## Citrate cycle, first carbon oxidation, oxaloacetate => 2-oxoglutarate (module M00010, complete in this genome)
1) Oxaloacetate + Acetyl-CoA <=> Citrate. Citrate + CoA <=> Acetyl-CoA + H2O + Oxaloacetate (R00351, EC 2.3.3.1). Catalysed by citrate synthase: N135_01771.
2) Citrate <=> Isocitrate. Citrate <=> cis-Aconitate + H2O (R01325, EC 4.2.1.3). Catalysed by aconitate hydratase 2 / 2-methylisocitrate dehydratase: N135_00878. Then: Isocitrate <=> cis-Aconitate + H2O (R01900, EC 4.2.1.3). Catalysed by aconitate hydratase 2 / 2-methylisocitrate dehydratase: N135_00878. Alternatively: Citrate <=> Isocitrate (R01324, EC 4.2.1.3). Catalysed by aconitate hydratase 2 / 2-methylisocitrate dehydratase: N135_00878.
3) Isocitrate <=> 2-Oxoglutarate. Isocitrate + NADP+ <=> Oxalosuccinate + NADPH + H+ (R01899, EC 1.1.1.42). Catalysed by isocitrate dehydrogenase: N135_00580. Then: Oxalosuccinate <=> 2-Oxoglutarate + CO2 (R00268, EC 1.1.1.42). Catalysed by isocitrate dehydrogenase: N135_00580. Alternatively: Isocitrate + NADP+ <=> 2-Oxoglutarate + CO2 + NADPH + H+ (R00267, EC 1.1.1.42). Catalysed by isocitrate dehydrogenase: N135_00580.

## UDP-MurNAc biosynthesis, Fru-6P => UDP-MurNAc (module M00995, complete in this genome)
1) D-Fructose 6-phosphate <=> D-Glucosamine 6-phosphate. L-Glutamine + D-Fructose 6-phosphate <=> L-Glutamate + D-Glucosamine 6-phosphate (R00768, EC 2.6.1.16). Catalysed by glutamine---fructose-6-phosphate transaminase (isomerizing): N135_01454.
2) D-Glucosamine 6-phosphate <=> alpha-D-Glucosamine 1-phosphate. alpha-D-Glucosamine 1-phosphate <=> D-Glucosamine 6-phosphate (R02060, EC 5.4.2.10). Catalysed by phosphoglucosamine mutase: glmM (N135_00404).
